phospholipid biosynthesis (CL(10:0(3-OH)/12:0/10:0(3-OH)/12:0)) (PW001901)

Organism: Escherichia coli K-12 MG1655
Source: ECMDB

Reactions of these enzymes among the pathway's metabolites:
1. Dihydroxyacetone phosphate + Hydrogen Ion + NADPH => NADP + Glycerol 3-phosphate; enzyme: Glycerol-3-phosphate dehydrogenase [NAD(P)+] (gpsA)
2. 2 DG(10:0(3-OH)/12:0/0:0) + Cytidine triphosphate + Hydrogen Ion => 2 CDP-DG(10:0(3-OH)/12:0) + Pyrophosphate; enzyme: Phosphatidate cytidylyltransferase (cdsA)
3. 2 CDP-DG(10:0(3-OH)/12:0) + Glycerol 3-phosphate => 2 PGP(10:0(3-OH)/12:0) + Cytidine monophosphate + Hydrogen Ion; enzyme: CDP-diacylglycerol--glycerol-3-phosphate 3-phosphatidyltransferase (pgsA)
4. 2 PGP(10:0(3-OH)/12:0) + Water => 2 PG(10:0(3-OH)/12:0) + Phosphate; enzyme: Phosphatidylglycerophosphatase A (pgpA), Phosphatidylglycerophosphatase B (pgpB)
5. 2 PG(10:0(3-OH)/12:0) => Glycerol + CL(10:0(3-OH)/12:0/10:0(3-OH)/12:0); enzyme: Cardiolipin synthase (cls), Putative cardiolipin synthase ybhO (ybhO)

Proteins:
1-acyl-sn-glycerol-3-phosphate acyltransferase (plsC, b3018, P26647); Acyl carrier protein (acpP, b1094, P0A6A8); CDP-diacylglycerol--glycerol-3-phosphate 3-phosphatidyltransferase (pgsA, b1912, P0ABF8); Cardiolipin synthase (cls, b1249, P0A6H8); Glycerol-3-phosphate acyltransferase (plsB, b4041, P0A7A7); Glycerol-3-phosphate dehydrogenase [NAD(P)+] (gpsA, b3608, P0A6S7); Phosphatidate cytidylyltransferase (cdsA, b0175, P0ABG1); Phosphatidylglycerophosphatase A (pgpA, b0418, P18200); Phosphatidylglycerophosphatase B (pgpB, b1278, P0A924); Putative cardiolipin synthase ybhO (ybhO, b0789, P0AA84)

Metabolites:
CDP-DG(10:0(3-OH)/12:0); CL(10:0(3-OH)/12:0/10:0(3-OH)/12:0); Coenzyme A; Cytidine monophosphate; Cytidine triphosphate; DG(10:0(3-OH)/12:0/0:0); DG(19:1(9Z)/18:1(9Z)/0:0); Dihydroxyacetone phosphate; Glycerol; Glycerol 3-phosphate; Hydrogen ion; LPA(18:1(9Z)/0:0); NADP; NADPH; Octadecenoyl-CoA (N-C18:1CoA); PG(10:0(3-OH)/12:0); PGP(10:0(3-OH)/12:0); Phosphate; Pyrophosphate; Stearoyl-CoA; Water